One subsystem of Path2Models BMID000000141012, a genome-scale metabolic model of Aeromonas hydrophila subsp. hydrophila (strain ATCC 7966 / NCIB 9240): 1 reaction and 1 gene.
The model assigns no subsystems; reactions are grouped by the KEGG pathway of their KEGG reaction, so a group may be only a fragment of its pathway. Arrows are two-way because the pipeline did not curate directions.

1. dTDPglucose 4,6-hydro-lyase, EC 4.2.1.46
   H2O + dTDP-4-dehydro-6-deoxy-alpha-D-glucose ⇌ dTDP-alpha-D-glucose  (intracellular)
   Genes: rfbB [AHA_2908]

Subsystem: Biosynthesis of vancomycin group antibiotics